AGORA2 Escherichia coli KTE237: Valine, leucine, and isoleucine metabolism
Organism: Escherichia coli KTE237
31 reactions and 36 genes.

reaction | equation | compartment | EC | gene rule | PMID
ACOADH2: acyl-CoA dehydrogenase (Isobutiryl-CoA) | 2 isobutyryl-CoA(4-) + O2 => 2 2-Methylprop-2-enoyl-CoA + 2 H2O | cytosol | 1.3.8.1 | A199_RS22510 | -
ALAM: (2S)-alpha-Leucine 2,3-aminomutase | L-leucine <=> (3R)-beta-Leucine | cytosol | - | A199_RS11000 | -
DHAD1: dihydroxy-acid dehydratase (2,3-dihydroxy-3-methylbutanoate) | (R)-2,3-Dihydroxy-3-methylbutanoate => 3-methyl-2-oxobutanoate + H2O | cytosol | 4.2.1.9 | 1181781.3.4712.peg or 1181781.3.54.peg | -
3MOBS: 3-methyl-2-oxobutanoate synthase | 3-Carboxy-3-hydroxy-4-methylpentanoate + CoA + H+ <=> 3-methyl-2-oxobutanoate + Acetyl-CoA + H2O | cytosol | 2.3.3.13, 4.1.3.12 | 1181781.3.275.peg | -
VALTA: Valine Transaminase | 2-Oxoglutarate + L-valine <=> 3-methyl-2-oxobutanoate + L-glutamate | cytosol | 2.6.1.42, 2.6.1.6 | 1181781.3.4711_18.peg | -
VPAMTr: Valine-pyruvate aminotransferase, reversible | Pyruvate + L-valine <=> 3-methyl-2-oxobutanoate + L-alanine | cytosol | 2.6.1.66 | 1181781.3.4414.peg | -
ILETA: Isoleucine Transaminase | 2-Oxoglutarate + L-isoleucine <=> 3-methyl-2-oxopentanoate + L-glutamate | cytosol | 2.6.1.42 | 1181781.3.4711_18.peg | -
OIVD3: 2-oxoisovalerate dehydrogenase (acylating; 3-methyl-2-oxopentanoate) | 3-methyl-2-oxopentanoate + CoA + NAD+ => 2-methylbutanoyl-CoA(4-) + CO2 + NADH | cytosol | 1.2.1.25 | - | -
ACOAD20: (S)-2-methylbutanoyl-CoA:oxygen 2,3-oxidoreductase | 2 2-methylbutanoyl-CoA(4-) + O2 => 2 2-methylcrotonoyl-CoA(4-) + 2 H2O | cytosol | 1.3.8.1 | A199_RS22510 | -
LEUTA: Leucine Transaminase | 2-Oxoglutarate + L-leucine <=> 4-methyl-2-oxopentanoate + L-glutamate | cytosol | 2.6.1.42, 2.6.1.6, 2.6.1.67 | 1181781.3.4711_18.peg | -
OIVD1r: 2-oxoisovalerate dehydrogenase (acylating; 4-methyl-2-oxopentaoate) | 4-methyl-2-oxopentanoate + CoA + NAD+ <=> CO2 + Isovaleryl-CoA + NADH | cytosol | 1.2.1.25 | - | -
HIBD: 3 hydroxyisobutyrate dehydrogenase | 3-hydroxy-2-methylpropanoate + NAD+ => 2-methyl-3-oxopropanoate + H+ + NADH | cytosol | 1.1.1.31 | A199_RS02265 or A199_RS10640 | -
IPMD2: (2R,3S)-3-methylmalate:NAD+ oxidoreductase | D-erythro-3-Methylmalate + NAD+ => 2-Oxobutanoate + CO2 + NADH | cytosol | - | 1181781.3.274.peg | -
ACHBPL: (S)-2-Aceto-2-hydroxybutanoate pyruvate-lyase (carboxylating) | 2-Oxobutanoate + Hydroxy ethyl Thiamin diphosphate <=> (S)-2-Aceto-2-hydroxybutanoate + Thiamine diphosphate | cytosol | 2.2.1.6 | 1181781.3.280_6.peg or 1181781.3.281_7.peg or 1181781.3.4622_7.peg or 1181781.3.4623_6.peg or 1181781.3.4709_6.peg or 1181781.3.4710_7.peg | -
2AHBUTI: (S)-2-Aceto-2-hydroxybutanoate isomerase | (S)-2-Aceto-2-hydroxybutanoate <=> (R)-3-Hydroxy-3-methyl-2-oxopentanoate | cytosol | 1.1.1.86, 5.4.99.3 | (A199_RS02635 or WP_000024951.1) or (WP_000024951.1 or A199_RS02635) | -
23DHMPO: (R)-2,3-Dihydroxy-3-methylpentanoate:NADP+ oxidoreductase | (R)-2,3-Dihydroxy-3-methylpentanoate + NADP+ <=> (R)-3-Hydroxy-3-methyl-2-oxopentanoate + H+ + NADPH | cytosol | 1.1.1.86 | (WP_000024951.1 or A199_RS02635) or (A199_RS02635 or WP_000024951.1) | -
KARA2: ketol-acid reductoisomerase (2-Acetolactate) | (S)-2-Aceto-2-hydroxybutanoate + H+ + NADPH <=> (R)-2,3-Dihydroxy-3-methylpentanoate + NADP+ | cytosol | 1.1.1.86 | 1181781.3.4715.peg | -
DHAD2: Dihydroxy-acid dehydratase (2,3-dihydroxy-3-methylpentanoate) | (R)-2,3-Dihydroxy-3-methylpentanoate => 3-methyl-2-oxopentanoate + H2O | cytosol | 4.2.1.9 | 1181781.3.4712.peg or 1181781.3.54.peg | -
ACLS_a: pyruvatethiamin diphosphate acetaldehydetransferase | H+ + Pyruvate + Thiamine diphosphate => CO2 + Hydroxy ethyl Thiamin diphosphate | cytosol | 2.2.1.6 | ((A199_RS03085 or A199_RS23325 or A199_RS02665) and (WP_001252744.1 or A199_RS23320 or A199_RS02660 or A199_RS03090)) or (WP_000003820.1 or A199_RS23155) or WP_000751627.1 | -
ACLS_b: 2-Acetolactate pyruvate-lyase (carboxylating) | (S)-2-Acetolactate + Thiamine diphosphate <=> Hydroxy ethyl Thiamin diphosphate + Pyruvate | cytosol | 2.2.1.6 | 1181781.3.280_6.peg or 1181781.3.281_7.peg or 1181781.3.4622_7.peg or 1181781.3.4623_6.peg or 1181781.3.4709_6.peg or 1181781.3.4710_7.peg | -
ACLS: acetolactate synthase | H+ + 2 Pyruvate => (S)-2-Acetolactate + CO2 | cytosol | 2.2.1.6 | WP_000751627.1 | -
ALACI: (S)-2-Acetolactate isomerase | (S)-2-Acetolactate <=> 2-Oxo-3-hydroxyisovalerate | cytosol | 5.4.99.3, 1.1.1.86 | 1181781.3.4715.peg | -
KARA3: ketol-acid reductoisomerase (2,3-dihydroxy-3-methylbutanoate) | (R)-2,3-Dihydroxy-3-methylbutanoate + NADP+ <=> 2-Oxo-3-hydroxyisovalerate + H+ + NADPH | cytosol | 1.1.1.86 | 1181781.3.4715.peg | -
KARA1: ketol-acid reductoisomerase (2,3-dihydroxy-3-methylbutanoate) | (R)-2,3-Dihydroxy-3-methylbutanoate + NADP+ <=> (S)-2-Acetolactate + H+ + NADPH | cytosol | 1.1.1.86 | 1181781.3.4715.peg | -
LPAMS: Lipoamide synthase | S-Acetyldihydrolipoamide + Thiamine diphosphate => Hydroxy ethyl Thiamin diphosphate + lipoamide | cytosol | 1.2.4.1 | A199_RS23155 or WP_000003820.1 | -
IPMDr: 3-isopropylmalate dehydrogenase (EC 1.1.1.85) | 3-Carboxy-2-hydroxy-4-methylpentanoate + NAD+ <=> 3-Carboxy-4-methyl-2-oxopentanoate + H+ + NADH | cytosol | 1.1.1.85 | 1181781.3.274.peg | -
OMCDC: 2-Oxo-4-methyl-3-carboxypentanoate decarboxylation | 3-Carboxy-4-methyl-2-oxopentanoate + H+ => 4-methyl-2-oxopentanoate + CO2 | cytosol | 1.1.1.85 | - | -
IPPMIa: 3-isopropylmalate dehydratase | 3-Carboxy-2-hydroxy-4-methylpentanoate <=> 2-Isopropylmaleate + H2O | cytosol | 4.2.1.33 | 1181781.3.272_16.peg or 1181781.3.273_15.peg | -
IPPMIb: 2-isopropylmalate hydratase | 2-Isopropylmaleate + H2O <=> 3-Carboxy-3-hydroxy-4-methylpentanoate | cytosol | 4.2.1.33 | 1181781.3.272_16.peg or 1181781.3.273_15.peg | -
MACCOAT: 2-Methylacetyl-CoA thiolase | 2-methylacetoacetyl-CoA(4-) + CoA => Acetyl-CoA + Propanoyl-CoA | cytosol | 2.3.1.16 | A199_RS10635 or WP_000531924.1 or A199_RS02270 or WP_001551989.1 or A199_RS11210 | -
MMCOAHL: (2R,3S)-2-methylmalyl-CoA hydro-lyase (2-methylfumaryl-CoA-forming) | L-erythro-3-Methylmalyl-CoA <=> H2O + H+ + Mesaconyl-CoA | cytosol | - | A199_RS10640 or A199_RS02265 | -